SRR9220159.asm1 (Gibbons-Lab/2021_microbiome_course_data): PHAs Metabolism
Organism: an organism or community that the file does not name
96 reactions and 4 genes.
The model file names no subsystems; reactions are grouped by the subsystem or pathway that their identifiers have in BiGG, VMH, KEGG or MetaCyc, so a group may be only a fragment of its pathway.

1. 3 Hydroxyacyl ACPCoA Transacylase
   (R)-3-Hydroxyoctanoyl-[acyl-carrier protein] + CoA <=> Acyl carrier protein + (R)-Hydroxyoctanoyl-CoA  (cytosol)

2. 3 hydroxyacyl Coa dehydratase   3R  3 hydroxyoctanoyl CoA
   (R)-Hydroxyoctanoyl-CoA <=> H2O + Trans-Oct-2-enoyl-CoA  (cytosol)
   Genes: k141_262_15

3. R hydroxy acyl CoA thioesterase  C80
   (R)-Hydroxyoctanoyl-CoA + H2O => 3 hydroxyoctanoic acid + CoA + H+  (cytosol)
   Genes: k141_60_45

4. R 3 Hydroxyacid Acyl CoA Synthetase  C80
   3 hydroxyoctanoic acid + ATP + CoA => (R)-Hydroxyoctanoyl-CoA + AMP + Diphosphate  (cytosol)
   Genes: k141_101_9

5. 3R  3 Hydroxyacyl CoANADP oxidoreductase, EC 1.1.1.36
   3-Oxooctanoyl-CoA + H+ + NADPH <=> (R)-Hydroxyoctanoyl-CoA + NADP+  (cytosol)
   Genes: k141_47_48

6. R 3 Hydroxyacid Acyl CoA Synthetase  C40
   ATP + (R)-3-Hydroxybutanoate + CoA => (R)-3-Hydroxybutyryl-CoA + AMP + Diphosphate  (cytosol)
   Genes: k141_101_9

7. 3 Hydroxy 4 Acetylthiobutanoyl CoA Hydrolase
   3 Hydroxy 4 acetylthiobutanyl CoA + H2O => 3 Hydroxy 4 acetylthiobutanoic acid + CoA + H+  (cytosol)
   Genes: k141_60_45

8. 3R  3 Hydroxyacyl CoANADP oxidoreductase, EC 1.1.1.36
   3-Oxodecanoyl-CoA + H+ + NADPH <=> (R)-Hydroxydecanoyl-CoA + NADP+  (cytosol)
   Genes: k141_47_48

9. 3 hydroxyacyl Coa dehydratase   3R  3 hydroxydecanoyl CoA
   (R)-Hydroxydecanoyl-CoA <=> Trans-Dec-2-enoyl-CoA + H2O  (cytosol)
   Genes: k141_262_15

10. R hydroxy acyl CoA thioesterase  C100
   (R)-Hydroxydecanoyl-CoA + H2O => 3 hydroxydecanoic acid + CoA + H+  (cytosol)
   Genes: k141_60_45

11. R 3 Hydroxyacid Acyl CoA Synthetase  C100
   3 hydroxydecanoic acid + ATP + CoA => (R)-Hydroxydecanoyl-CoA + AMP + Diphosphate  (cytosol)
   Genes: k141_101_9

12. 3R  3 Hydroxyacyl CoANADP oxidoreductase
   3 oxo 4Z decenoyl CoA + H+ + NADPH <=> 3 Hydroxy 4Z decenoyl CoA + NADP+  (cytosol)
   Genes: k141_47_48

13. 3 hydroxyacyl Coa dehydratase   R  3 hydroxy  4Z  decenyl CoA
   3 Hydroxy 4Z decenoyl CoA <=> 2 trans 4 cis decadienoyl CoA + H2O  (cytosol)
   Genes: k141_262_15

14. R hydroxy phenyl acyl CoA thioesterase  C101
   3 Hydroxy 4Z decenoyl CoA + H2O => 3 Hydroxy 4Z decenic acid + CoA + H+  (cytosol)
   Genes: k141_60_45

15. R 3 Hydroxyacid Acyl CoA Synthetase  C101
   3 Hydroxy 4Z decenic acid + ATP + CoA => 3 Hydroxy 4Z decenoyl CoA + AMP + Diphosphate  (cytosol)
   Genes: k141_101_9

16. R  Hydroxyacyl CoANADP oxidoreductase
   3-Oxododecanoyl-CoA + H+ + NADPH <=> (R)-3-Hydroxydodecanoyl-CoA + NADP+  (cytosol)
   Genes: k141_47_48

17. 3 hydroxyacyl Coa dehydratase   3R  3 hydroxydodecanoyl CoA
   (R)-3-Hydroxydodecanoyl-CoA <=> Trans-Dodec-2-enoyl-CoA + H2O  (cytosol)
   Genes: k141_262_15

18. R hydroxy acyl CoA thioesterase  C120
   (R)-3-Hydroxydodecanoyl-CoA + H2O => 3 Hydroxydodecanoic acid + CoA + H+  (cytosol)
   Genes: k141_60_45

19. R 3 Hydroxyacid Acyl CoA Synthetase  C120
   3 Hydroxydodecanoic acid + ATP + CoA => (R)-3-Hydroxydodecanoyl-CoA + AMP + Diphosphate  (cytosol)
   Genes: k141_101_9

20. R  Hydroxyacyl CoANADP oxidoreductase
   3 oxo 5Z dodedecenyl CoA + H+ + NADPH <=> (R)-Hydroxydodecanoyl-5-en-CoA + NADP+  (cytosol)
   Genes: k141_47_48

21. 3 hydroxyacyl Coa dehydratase   3R  3 hydroxy  5Z  dodedecenyl CoA
   (R)-Hydroxydodecanoyl-5-en-CoA <=> Trans cis dodedeca 2 5 dienoyl CoA + H2O  (cytosol)
   Genes: k141_262_15

22. R hydroxy acyl CoA thioesterase  C121
   (R)-Hydroxydodecanoyl-5-en-CoA + H2O => 3 Hydroxydodecanoic 5 en acid + CoA + H+  (cytosol)
   Genes: k141_60_45

23. R 3 Hydroxyacid Acyl CoA Synthetase  C121
   3 Hydroxydodecanoic 5 en acid + ATP + CoA => (R)-Hydroxydodecanoyl-5-en-CoA + AMP + Diphosphate  (cytosol)
   Genes: k141_101_9

24. R  Hydroxyacyl CoANADP oxidoreductase
   3 oxo 6Z dodedecenyl CoA + H+ + NADPH <=> 3 hydroxy 6Z dodedecenyl CoA + NADP+  (cytosol)
   Genes: k141_47_48

25. 3 hydroxyacyl Coa dehydratase   R  3 hydroxy  6Z  dodedecenyl CoA
   3 hydroxy 6Z dodedecenyl CoA <=> Trans cis dodedec 2 6 dienoyl CoA + H2O  (cytosol)
   Genes: k141_262_15

26. R hydroxy acyl CoA thioesterase  C121d6
   3 hydroxy 6Z dodedecenyl CoA + H2O => 3 Hydroxydodecanoic 6 en acid + CoA + H+  (cytosol)
   Genes: k141_60_45

27. R 3 Hydroxyacid Acyl CoA Synthetase  C121d6
   3 Hydroxydodecanoic 6 en acid + ATP + CoA => 3 hydroxy 6Z dodedecenyl CoA + AMP + Diphosphate  (cytosol)
   Genes: k141_101_9

28. 3R  3 Hydroxyacyl CoANADP oxidoreductase, EC 1.1.1.36
   3-Oxotetradecanoyl-CoA + H+ + NADPH <=> (R)-3-hydroxytetradecanoyl-coa + NADP+  (cytosol)
   Genes: k141_47_48

29. 3 hydroxyacyl Coa dehydratase   3R  3 hydroxytetradecanoyl CoA
   (R)-3-hydroxytetradecanoyl-coa <=> H2O + Trans-Tetradec-2-enoyl-CoA  (cytosol)
   Genes: k141_262_15

30. R hydroxy acyl CoA thioesterase  C140
   (R)-3-hydroxytetradecanoyl-coa + H2O => 3 Hydroxytetradecanoic acid + CoA + H+  (cytosol)
   Genes: k141_60_45

31. R 3 Hydroxyacid Acyl CoA Synthetase  C140
   3 Hydroxytetradecanoic acid + ATP + CoA => (R)-3-hydroxytetradecanoyl-coa + AMP + Diphosphate  (cytosol)
   Genes: k141_101_9

32. R  Hydroxyacyl CoANADP oxidoreductase
   3 oxo 5Z tetradecenyl CoA + H+ + NADPH <=> 3 hydroxy 5Z tetradecenyl CoA + NADP+  (cytosol)
   Genes: k141_47_48

33. 3 hydroxyacyl Coa dehydratase   3R  3 hydroxy  5Z  tetradecenyl CoA
   3 hydroxy 5Z tetradecenyl CoA <=> H2O + Trans cis tetradeca 2 5 dienoyl CoA  (cytosol)
   Genes: k141_262_15

34. R hydroxy acyl CoA thioesterase  C141
   3 hydroxy 5Z tetradecenyl CoA + H2O => 3 hydroxy 5Z tetradecenic acid + CoA + H+  (cytosol)
   Genes: k141_60_45

35. R 3 Hydroxyacid Acyl CoA Synthetase  C141
   3 hydroxy 5Z tetradecenic acid + ATP + CoA => 3 hydroxy 5Z tetradecenyl CoA + AMP + Diphosphate  (cytosol)
   Genes: k141_101_9

36. R  Hydroxyacyl CoANADP oxidoreductase
   3 oxo 7Z tetradecenyl CoA + H+ + NADPH <=> (R)-3-hydroxy-cis-myristol-7-eoyl-CoA + NADP+  (cytosol)
   Genes: k141_47_48

37. 3 hydroxyacyl Coa dehydratase   3R  3 hydroxy  7Z  tetradecenyl CoA
   (R)-3-hydroxy-cis-myristol-7-eoyl-CoA <=> H2O + Trans cis tetradeca 2 7 dienoyl CoA  (cytosol)
   Genes: k141_262_15

38. R hydroxy acyl CoA thioesterase  C141
   (R)-3-hydroxy-cis-myristol-7-eoyl-CoA + H2O => 3 hydroxy cis myristol 7 en + CoA + H+  (cytosol)
   Genes: k141_60_45

39. R 3 Hydroxyacid Acyl CoA Synthetase  C141
   3 hydroxy cis myristol 7 en + ATP + CoA => (R)-3-hydroxy-cis-myristol-7-eoyl-CoA + AMP + Diphosphate  (cytosol)
   Genes: k141_101_9

40. R  Hydroxyacyl CoANADP oxidoreductase
   3 oxo 5Z 8Z tetradec dienyl CoA + H+ + NADPH <=> 3 hydroxy 5Z 8Z tetradecedienyl CoA + NADP+  (cytosol)
   Genes: k141_47_48

41. 3 hydroxyacyl Coa dehydratase   3R  3 hydroxy 5Z 8Z  tetradecedienyl CoA
   3 hydroxy 5Z 8Z tetradecedienyl CoA <=> H2O + Trans cis cis tetradec 2 5 8 trienoyl CoA  (cytosol)
   Genes: k141_262_15

42. R hydroxy acyl CoA thioesterase  C142
   3 hydroxy 5Z 8Z tetradecedienyl CoA + H2O => 3 hydroxy 5Z 8Z tetradecedienic acid + CoA + H+  (cytosol)
   Genes: k141_60_45

43. R 3 Hydroxyacid Acyl CoA Synthetase  C142
   3 hydroxy 5Z 8Z tetradecedienic acid + ATP + CoA => 3 hydroxy 5Z 8Z tetradecedienyl CoA + AMP + Diphosphate  (cytosol)
   Genes: k141_101_9

44. 3R  3 Hydroxyacyl CoANADP oxidoreductase, EC 1.1.1.36
   3-Oxohexanoyl-CoA + H+ + NADPH <=> (R)-Hydroxyhexanoyl-CoA + NADP+  (cytosol)
   Genes: k141_47_48

45. 3 hydroxyacyl Coa dehydratase   3R  3 hydroxyhexanoyl CoA
   (R)-Hydroxyhexanoyl-CoA <=> H2O + Trans-Hex-2-enoyl-CoA  (cytosol)
   Genes: k141_262_15

46. R hydroxy acyl CoA thioesterase  C60
   (R)-Hydroxyhexanoyl-CoA + H2O => 3 hydroxyhexanoic acid + CoA + H+  (cytosol)
   Genes: k141_60_45

47. R 3 Hydroxyacid Acyl CoA Synthetase  C60
   3 hydroxyhexanoic acid + ATP + CoA => (R)-Hydroxyhexanoyl-CoA + AMP + Diphosphate  (cytosol)
   Genes: k141_101_9

48. 3R  3 Hydroxyacyl CoANADP oxidoreductase
   3 oxoheptanoyl CoA + H+ + NADPH <=> 3 Hydroxyheptanoyl CoA + NADP+  (cytosol)
   Genes: k141_47_48

49. 3 hydroxyacyl Coa dehydratase   3R  3 hydroxyheptanoyl CoA
   3 Hydroxyheptanoyl CoA <=> H2O + Hep 2 enoyl CoA  (cytosol)
   Genes: k141_262_15

50. R hydroxy acyl CoA thioesterase  C70
   3 Hydroxyheptanoyl CoA + H2O => 3 hydroxyheptanoic acid + CoA + H+  (cytosol)
   Genes: k141_60_45

51. R 3 Hydroxyacid Acyl CoA Synthetase  C70
   3 hydroxyheptanoic acid + ATP + CoA => 3 Hydroxyheptanoyl CoA + AMP + Diphosphate  (cytosol)
   Genes: k141_101_9

52. 3R  3 Hydroxyacyl CoANADP oxidoreductase
   3 Oxononanoyl CoA + H+ + NADPH <=> 3 Hydroxynonanoyl CoA + NADP+  (cytosol)
   Genes: k141_47_48

53. 3 hydroxyacyl Coa dehydratase   3R  3 hydroxynonanoyl CoA
   3 Hydroxynonanoyl CoA <=> H2O + Nona 2 enoyl CoA  (cytosol)
   Genes: k141_262_15

54. R hydroxy acyl CoA thioesterase  C90
   3 Hydroxynonanoyl CoA + H2O => 3 hydroxynonanoic acid + CoA + H+  (cytosol)
   Genes: k141_60_45

55. R 3 Hydroxyacid Acyl CoA Synthetase  C90
   3 hydroxynonanoic acid + ATP + CoA => 3 Hydroxynonanoyl CoA + AMP + Diphosphate  (cytosol)
   Genes: k141_101_9

56. R  Hydroxyacyl CoANADP oxidoreductase
   3 Oxophenyldecanoyl CoA + H+ + NADPH <=> 3 Hydroxyphenyldecanoyl CoA + NADP+  (cytosol)
   Genes: k141_47_48

57. 3 hydroxyacyl Coa dehydratase   3R  3 hydroxyphenyldecanoyl CoA
   3 Hydroxyphenyldecanoyl CoA <=> H2O + Phenyl deca 2 enoyl CoA  (cytosol)
   Genes: k141_262_15

58. R hydroxy phenyl acyl CoA thioesterase  Phenyl C100
   3 Hydroxyphenyldecanoyl CoA + H2O => 3 Hydroxy 10 phenyldecanoic acid + CoA + H+  (cytosol)
   Genes: k141_60_45

59. R 3 Hydroxyacid Acyl CoA Synthetase  Phenyl C100
   3 Hydroxy 10 phenyldecanoic acid + ATP + CoA => 3 Hydroxyphenyldecanoyl CoA + AMP + Diphosphate  (cytosol)
   Genes: k141_101_9

60. R  Hydroxyacyl CoANADP oxidoreductase
   3 Oxophenylbutanoyl CoA + H+ + NADPH <=> 3 Hydroxyphenylbutanoyl CoA + NADP+  (cytosol)
   Genes: k141_47_48

61. 3 hydroxyacyl Coa dehydratase   3R  3 hydroxyphenylbutanoyl CoA
   3 Hydroxyphenylbutanoyl CoA <=> H2O + 4 Phenyl but 2 enoyl CoA  (cytosol)
   Genes: k141_262_15

62. R hydroxy phenyl acyl CoA thioesterase  Phenyl C40
   3 Hydroxyphenylbutanoyl CoA + H2O => 3 Hydroxyphenylbutanoic acid + CoA + H+  (cytosol)
   Genes: k141_60_45

63. R 3 Hydroxyacid Acyl CoA Synthetase  Phenyl C40
   3 Hydroxyphenylbutanoic acid + ATP + CoA => 3 Hydroxyphenylbutanoyl CoA + AMP + Diphosphate  (cytosol)
   Genes: k141_101_9

64. R  Hydroxyacyl CoANADP oxidoreductase
   3 Oxophenylpentanoyl CoA + H+ + NADPH <=> 3 Hydroxyphenylpentanoyl CoA + NADP+  (cytosol)
   Genes: k141_47_48

65. 3 hydroxyacyl Coa dehydratase   3R  3 hydroxyphenylpentanoyl CoA
   3 Hydroxyphenylpentanoyl CoA <=> H2O + Phenyl pent 2 enoyl CoA  (cytosol)
   Genes: k141_262_15

66. R hydroxy phenyl acyl CoA thioesterase  Phenyl C50
   3 Hydroxyphenylpentanoyl CoA + H2O => 3 Hydroxy 5 phenylpentanoic acic + CoA + H+  (cytosol)
   Genes: k141_60_45

67. R 3 Hydroxyacid Acyl CoA Synthetase  Phenyl C50
   3 Hydroxy 5 phenylpentanoic acic + ATP + CoA => 3 Hydroxyphenylpentanoyl CoA + AMP + Diphosphate  (cytosol)
   Genes: k141_101_9

68. R  Hydroxyacyl CoANADP oxidoreductase
   3 Oxophenylhexanoyl CoA + H+ + NADPH <=> 3 Hydroxyphenylhexanoyl CoA + NADP+  (cytosol)
   Genes: k141_47_48

69. 3 hydroxyacyl Coa dehydratase   3R  3 hydroxyphenylhexanoyl CoA
   3 Hydroxyphenylhexanoyl CoA <=> H2O + Phenyl hexa 2 enoyl CoA  (cytosol)
   Genes: k141_262_15

70. R hydroxy phenyl acyl CoA thioesterase  Phenyl C60
   3 Hydroxyphenylhexanoyl CoA + H2O => 3 Hydroxy 6 phenylhexanoic acid + CoA + H+  (cytosol)
   Genes: k141_60_45

71. R 3 Hydroxyacid Acyl CoA Synthetase  Phenyl C60
   3 Hydroxy 6 phenylhexanoic acid + ATP + CoA => 3 Hydroxyphenylhexanoyl CoA + AMP + Diphosphate  (cytosol)
   Genes: k141_101_9

72. R  Hydroxyacyl CoANADP oxidoreductase
   3 Oxophenylheptanoyl CoA + H+ + NADPH <=> 3 Hydroxyphenylheptanoyl CoA + NADP+  (cytosol)
   Genes: k141_47_48

73. 3 hydroxyacyl Coa dehydratase   3R  3 hydroxyphenylheptanoyl CoA
   3 Hydroxyphenylheptanoyl CoA <=> H2O + Phenyl hepta 2 enoyl CoA  (cytosol)
   Genes: k141_262_15

74. R hydroxy phenyl acyl CoA thioesterase  Phenyl C70
   3 Hydroxyphenylheptanoyl CoA + H2O => 3 Hydroxy 7 phenylheptanoic acid + CoA + H+  (cytosol)
   Genes: k141_60_45

75. R 3 Hydroxyacid Acyl CoA Synthetase  Phenyl C70
   3 Hydroxy 7 phenylheptanoic acid + ATP + CoA => 3 Hydroxyphenylheptanoyl CoA + AMP + Diphosphate  (cytosol)
   Genes: k141_101_9

76. R  Hydroxyacyl CoANADP oxidoreductase
   3 Oxophenyloctanoyl CoA + H+ + NADPH <=> 3 Hydroxyphenyloctanoyl CoA + NADP+  (cytosol)
   Genes: k141_47_48

77. 3 hydroxyacyl Coa dehydratase   3R  3 hydroxyphenyloctanoyl CoA
   3 Hydroxyphenyloctanoyl CoA <=> H2O + Phenyl octa 2 enoyl CoA  (cytosol)
   Genes: k141_262_15

78. R hydroxy phenyl acyl CoA thioesterase  Phenyl C80
   3 Hydroxyphenyloctanoyl CoA + H2O => 3 Hydroxy 8 phenyloctanoic acid + CoA + H+  (cytosol)
   Genes: k141_60_45

79. R 3 Hydroxyacid Acyl CoA Synthetase  Phenyl C80
   3 Hydroxy 8 phenyloctanoic acid + ATP + CoA => 3 Hydroxyphenyloctanoyl CoA + AMP + Diphosphate  (cytosol)
   Genes: k141_101_9

80. R  Hydroxyacyl CoANADP oxidoreductase
   3 Oxophenylnonanoyl CoA + H+ + NADPH <=> 3 Hydroxyphenylnonanoyl CoA + NADP+  (cytosol)
   Genes: k141_47_48

81. 3 hydroxyacyl Coa dehydratase   3R  3 hydroxyphenylnonanoyl CoA
   3 Hydroxyphenylnonanoyl CoA <=> H2O + Phenyl nona 2 enoyl CoA  (cytosol)
   Genes: k141_262_15

82. R hydroxy phenyl acyl CoA thioesterase  Phenyl C90
   3 Hydroxyphenylnonanoyl CoA + H2O => 3 Hydroxy 9 phenylnonanoic acid + CoA + H+  (cytosol)
   Genes: k141_60_45

83. R 3 Hydroxyacid Acyl CoA Synthetase  Phenyl C90
   3 Hydroxy 9 phenylnonanoic acid + ATP + CoA => 3 Hydroxyphenylnonanoyl CoA + AMP + Diphosphate  (cytosol)
   Genes: k141_101_9

84. R  Hydroxyacyl CoANADP oxidoreductase
   3 Oxo 6 acetylthiohexanoyl CoA + H+ + NADPH <=> 3 Hydroxy 6 acetylthiohexanoyl CoA + NADP+  (cytosol)
   Genes: k141_47_48

85. 3 hydroxyacyl Coa dehydratase   3R  3 hydroxy 6 acetylthiohexanoyl CoA
   3 Hydroxy 6 acetylthiohexanoyl CoA <=> 6 acetylthiohex 2 enoyl CoA + H2O  (cytosol)
   Genes: k141_262_15

86. R hydroxy acetylthio acyl CoA thioesterase  Acetylthio C60
   3 Hydroxy 6 acetylthiohexanoyl CoA + H2O => 3 Hydroxy 6acetylthiohexanoic acid + CoA + H+  (cytosol)
   Genes: k141_60_45

87. R 3 Hydroxyacid Acyl CoA Synthetase  Acetylthio C60
   3 Hydroxy 6acetylthiohexanoic acid + ATP + CoA => 3 Hydroxy 6 acetylthiohexanoyl CoA + AMP + Diphosphate  (cytosol)
   Genes: k141_101_9

88. R 3 Hydroxyacid Acyl CoA Synthetase  C160
   3 Hydroxyhexadecanoic acid + ATP + CoA => 3 Hydroxyhexadecanoyl CoA + AMP + Diphosphate  (cytosol)
   Genes: k141_101_9

89. 3 hydroxyacyl Coa dehydratase   3R  3 hydroxyhexadecanoyl CoA
   3 Hydroxyhexadecanoyl CoA <=> H2O + Trans-Hexadec-2-enoyl-CoA  (cytosol)
   Genes: k141_262_15

90. R hydroxy acyl CoA thioesterase  C160
   3 Hydroxyhexadecanoyl CoA + H2O => 3 Hydroxyhexadecanoic acid + CoA + H+  (cytosol)
   Genes: k141_60_45

91. R 3 Hydroxyacid Acyl CoA Synthetase  C50
   3 Hydroxypentanoic acid + ATP + CoA => 3 Hydroxpypentoyl CoA + AMP + Diphosphate  (cytosol)
   Genes: k141_101_9

92. 3 hydroxyacyl Coa dehydratase   3R  3 hydroxypentanoyl CoA
   3 Hydroxpypentoyl CoA <=> H2O + Pent-2-enoyl-CoA  (cytosol)
   Genes: k141_262_15

93. R hydroxy acyl CoA thioesterase  C50
   3 Hydroxpypentoyl CoA + H2O => 3 Hydroxypentanoic acid + CoA + H+  (cytosol)
   Genes: k141_60_45

94. R 3 Hydroxyacid Acyl CoA Synthetase  Acetylthio C40
   3 Hydroxy 4 acetylthiobutanoic acid + ATP + CoA => 3 Hydroxy 4 acetylthiobutanyl CoA + AMP + Diphosphate  (cytosol)
   Genes: k141_101_9

95. 3 hydroxyacyl Coa dehydratase   3R  3 hydroxy 4 acetylthiobutanoyl CoA
   3 Hydroxy 4 acetylthiobutanyl CoA <=> 4 acetylthiobut 2 enoyl CoA + H2O  (cytosol)
   Genes: k141_262_15

96. R hydroxy acetylthio acyl CoA thioesterase  Acetylthio C40
   3 Hydroxy 4 acetylthiobutanyl CoA + H2O => 3 Hydroxy 4 acetylthiobutanoic acid + CoA + H+  (cytosol)
   Genes: k141_60_45